176279.9 (emmamglass/PATHGENN): Citrate cycle (TCA cycle)
Organism: Staphylococcus epidermidis RP62A
13 reactions and 14 genes.
The model file names no subsystems; reactions are grouped by the subsystem or pathway that their identifiers have in BiGG, VMH, KEGG or MetaCyc, so a group may be only a fragment of its pathway.
Gene identifiers with a prefix, such as ser:SERP0730, appear to be sequence matches in KEGG and can belong to other species.

1. Complex_II (rxn30643_c), EC 1.3.5.1
   Succinate + Q <=> Fumarate + QH2  (cytosol)
   Genes: ser:SERP0730 or ser:SERP0732 or ser:SERP0731 or gap:GAPWK_1458

2. Fumarate Hydratase (rxn33856_c), EC 4.2.1.2
   L-Malate <=> H2O + Fumarate  (cytosol)
   Genes: ser:SERP1387

3. Succinate Thiokinase (rxn28991_c), EC 6.2.1.5
   ATP + CoA + Succinate <=> ADP + Phosphate + Succinyl-CoA  (cytosol)
   Genes: ser:SERP0814 or ser:SERP0813

4. 2-oxoacid dehydrogenase family protein (rxn31235_c), EC 2.3.1.61
   Succinyl-CoA + Dihydrolipoamide-E <=> S-Succinyldihydrolipoamide-E + CoA  (cytosol)
   Genes: ser:SERP0985

5. 2-oxoglutarate dehydrogenase E1 component, putative / oxoglutarate decarboxylase, putative / alpha-ketoglutaric dehydrogenase, putative (rxn31243_c), EC 1.2.4.2
   3-Carboxy-1-hydroxypropyl-ThPP + Enzyme N6-(lipoyl)lysine <=> S-Succinyldihydrolipoamide-E + TPP  (cytosol)
   Genes: ser:SERP0986

6. 2-Oxoglutarate Dehydrogenase E1 Component, Putative / Oxoglutarate Decarboxylase, Putative / Alpha-Ketoglutaric Dehydrogenase, Putative (rxn31217_c), EC 1.2.4.2
   2-Oxoglutarate + TPP + H+ => 3-Carboxy-1-hydroxypropyl-ThPP + CO2  (cytosol)
   Genes: ser:SERP0986

7. Malate Dehydrogenase (Nad) (rxn34245_c), EC 1.1.1.299, 1.1.1.37
   L-Malate + NAD <=> NADH + Oxaloacetate + H+  (cytosol)
   Genes: ser:SERP0347

8. Citrate Synthase (rxn34204_c), EC 2.3.3.1, 2.3.3.16, 2.3.3.3
   H2O + Acetyl-CoA + Oxaloacetate => Citrate + CoA + H+  (cytosol)
   Genes: ser:SERP1258

9. Aconitate Hydratase (rxn33231_c), EC 4.2.1.3, 4.2.1.4
   Citrate <=> H2O + cis-Aconitate  (cytosol)
   Genes: ser:SERP0921

10. Aconitate Hydratase, Cytoplasmic, Putative / Citrate Hydro-Lyase/Aconitase, Putative (rxn34304_c), EC 4.2.1.3
   cis-Aconitate + H2O <=> Isocitrate  (cytosol)
   Genes: ser:SERP0921

11. Isocitrate:Nadp+ Oxidoreductase (rxn32171_c), EC 1.1.1.42
   NADP + Isocitrate <=> NADPH + H+ + Oxalosuccinate  (cytosol)
   Genes: ser:SERP1257

12. IDH (ambiguous) (rxn25051_c), EC 1.1.1.42, 4.1.1.-
   Oxalosuccinate + H+ => CO2 + 2-Oxoglutarate  (cytosol)
   Genes: ser:SERP1257

13. Pyruvic Carboxylase (rxn28116_c), EC 6.4.1.1
   ATP + Pyruvate + H2CO3 => ADP + Phosphate + Oxaloacetate + H+  (cytosol)
   Genes: ser:SERP0704